761 (emmaatlls/git_repository_emma): Glyoxylate Metabolism
Organism: an organism or community that the file does not name
5 reactions and 8 genes.
The model file names no subsystems; reactions are grouped by the subsystem or pathway that their identifiers have in BiGG, VMH, KEGG or MetaCyc, so a group may be only a fragment of its pathway.

reaction | equation | compartment | EC | gene rule | PMID
4HGLSD | L 4 Hydroxyglutamate semialdehyde + H2O + NAD+ <=> L erythro 4 Hydroxyglutamate + 2 H+ + NADH | cytosol | 1.2.1.88 | - | -
Glyoxalate carboligase | 2 Glyoxylate + H+ => 2-Hydroxy-3-oxopropanoate + CO2 | cytosol | 4.1.1.47 | CMKDEE_00938 | -
Glycerate kinase | ATP + (R)-Glycerate => 3-Phospho-D-glycerate + ADP + H+ | cytosol | 2.7.1.31 | CMKDEE_01099 | -
Glycolate dehydrogenase (NAD) | Glyoxylate + H+ + NADH => Glycolate + NAD+ | cytosol | 1.1.1.26, 1.1.1.29, 1.1.1.79 | CMKDEE_02616 or CMKDEE_02983 or CMKDEE_03310 or CMKDEE_03365 or CMKDEE_03935 | -
Glycolate dehydrogenase (NADP) | Glyoxylate + H+ + NADPH => Glycolate + NADP+ | cytosol | 1.1.1.79 | CMKDEE_00941 or CMKDEE_02616 or CMKDEE_03310 or CMKDEE_03935 | -